A KEGG organism pathway
Organism: Bacillus anthracis Sterne (Prokaryotes > Bacteria > Bacilli > Bacillus)
Genes are placed on KEGG's reference pathway by orthology. The organism may not use every step.

Genes
  BAS1456: endonuclease III [K10773; EC 3.2.2.-, 4.2.99.18]
  BAS5250: uracil-DNA glycosylase [K03648; EC 3.2.2.27]
  BAS0491: A/G-specific adenine glycosylase [K03575; EC 3.2.2.31]
  BAS0826: methylpurine-DNA glycosylase family protein [K03652; EC 3.2.2.21]
  BAS4481: formamidopyrimidine-DNA glycosylase [K10563; EC 3.2.2.23, 4.2.99.18]
  BAS3587: DNA-3-methyladenine glycosidase [K01247; EC 3.2.2.21]
  BAS0413: DNA-3-methyladenine glycosylase II, C-terminus [K01247; EC 3.2.2.21]
  BAS1439: uracil-DNA glycosylase family protein [K21929; EC 3.2.2.27]
  BAS3584: exodeoxyribonuclease III [K01142; EC 3.1.11.2]
  BAS4186: endonuclease IV [K01151; EC 3.1.21.2]
  BAS4482: DNA polymerase I [K02335; EC 2.7.7.7]
  BAS4304: single-stranded-DNA-specific exonuclease RecJ [K07462; EC 3.1.-.-]
  BAS0292: DNA ligase, NAD-dependent [K01972; EC 6.5.1.2]

Name of this pathway: Base excision repair - Bacillus anthracis Sterne
KEGG pathway bat03410
Class: Genetic Information Processing > Replication and repair
